Fatty acid synthesis in Bacteroides pyogenes F0041
Subsystem of AGORA2 Bacteroides pyogenes F0041, a genome-scale metabolic model of Bacteroides pyogenes F0041, version 2.01. It holds 97 reactions and 10 genes.

- 2-methylpropionyl-ACP,isobutyryl-ACP + H+ + Malonyl-[acyl-carrier protein] => 4-methyl-3-oxo-pentanoyl-ACP + acyl carrier protein + CO2 in the cytosol. 2-methylpropionyl-ACPmalonyl-[acyl-carrier-protein] C-acyltransferase (decarboxylating) (EC 2.3.1.41), encoded by HMPREF1981_RS12485 and HMPREF1981_RS10150.
- 4-methyl-3-oxo-pentanoyl-ACP + H+ + NADPH <=> 4-methyl-3-hydroxy-pentanoyl-ACP + NADP+ in the cytosol. 4-methyl-3-oxo-pentanoyl-ACPNADP+ oxidoreductase (EC 1.1.1.100), encoded by HMPREF1981_RS11155.
- 3-methylbutanoyl-ACP,isovaleryl-ACP + H+ + Malonyl-[acyl-carrier protein] => 5-methyl-3-oxo-hexanoyl-ACP + acyl carrier protein + CO2 in the cytosol. 3-methylbutanoyl-ACPmalonyl-[acyl-carrier-protein] C-acyltransferase (decarboxylating) (EC 2.3.1.41), encoded by HMPREF1981_RS12485 and HMPREF1981_RS10150.
- 5-methyl-3-oxo-hexanoyl-ACP + H+ + NADPH <=> 5-methyl-3-hydroxy-hexanoyl-ACP + NADP+ in the cytosol. 5-methyl-3-oxo-hexanoyl-ACPNADP+ oxidoreductase (EC 1.1.1.100), encoded by HMPREF1981_RS11155.
- 2-methylbutanoyl-ACP,2-methylbutyryl-ACP + H+ + Malonyl-[acyl-carrier protein] => 4-methyl-3-oxo-hexanoyl-ACP + acyl carrier protein + CO2 in the cytosol. 4-methyl-3-oxo-hexanoyl-ACPmalonyl-[acyl-carrier-protein] C-acyltransferase (decarboxylating) (EC 2.3.1.41), encoded by HMPREF1981_RS10150 and HMPREF1981_RS12485.
- 4-methyl-3-oxo-hexanoyl-ACP + H+ + NADPH <=> 4-methyl-3-hydroxy-hexanoyl-ACP + NADP+ in the cytosol. 4-methyl-3-oxo-hexanoyl-ACPNADP+ oxidoreductase (EC 1.1.1.100), encoded by HMPREF1981_RS11155.
- 10-methyl-trans-undec-2-enoyl-ACP + H+ + NADH => 10-methyl-undecanoyl-ACP + NAD+ in the cytosol. 10-methyl-trans-undec-2-enoyl-ACPNAD+ oxidoreductase (A-specific) (EC 1.3.1.9), encoded by HMPREF1981_RS14865.
- 10-methyl-undecanoyl-ACP + H+ + Malonyl-[acyl-carrier protein] => 12-methyl-3-oxo-tridecanoyl-ACP + acyl carrier protein + CO2 in the cytosol. 10-methyl-undecanoyl-ACPmalonyl-[acyl-carrier-protein] C-acyltransferase (decarboxylating) (EC 2.3.1.41), encoded by HMPREF1981_RS12485 and HMPREF1981_RS10150.
- 12-methyl-3-oxo-tridecanoyl-ACP + H+ + NADPH <=> 12-methyl-3-hydroxy-tridecanoyl-ACP + NADP+ in the cytosol. 12-methyl-3-oxo-tridecanoyl-ACPNADP+ oxidoreductase (EC 1.1.1.100), encoded by HMPREF1981_RS11155.
- 10-methyl-trans-dodec-2-enoyl-ACP + H+ + NADH => 10-methyl-dodecanoyl-ACP + NAD+ in the cytosol. 10-methyl-trans-dodec-2-enoyl-ACPNAD+ oxidoreductase (A-specific) (EC 1.3.1.9), encoded by HMPREF1981_RS14865.
- 10-methyl-dodecanoyl-ACP + H+ + Malonyl-[acyl-carrier protein] => 12-methyl-3-oxo-tetra-decanoyl-ACP + acyl carrier protein + CO2 in the cytosol. 10-methyl-dodecanoyl-ACPmalonyl-[acyl-carrier-protein] C-acyltransferase (decarboxylating) (EC 2.3.1.41), encoded by HMPREF1981_RS12485 and HMPREF1981_RS10150.
- 12-methyl-3-oxo-tetra-decanoyl-ACP + H+ + NADPH <=> 12-methyl-3-hydroxy-tetra-decanoyl-ACP + NADP+ in the cytosol. 12-methyl-3-oxo-tetra-decanoyl-ACPNADP+ oxidoreductase (EC 1.1.1.100), encoded by HMPREF1981_RS11155.
- 11-methyl-trans-dodec-2-enoyl-ACP + H+ + NADH => 11-methyl-dodecanoyl-ACP + NAD+ in the cytosol. 11-methyl-trans-dodec-2-enoyl-ACPNAD+ oxidoreductase (A-specific) (EC 1.3.1.9), encoded by HMPREF1981_RS14865.
- 11-methyl-dodecanoyl-ACP + H+ + Malonyl-[acyl-carrier protein] => 13-methyl-3-oxo-tetra-decanoyl-ACP + acyl carrier protein + CO2 in the cytosol. 11-methyl-dodecanoyl-ACPmalonyl-[acyl-carrier-protein] C-acyltransferase (decarboxylating) (EC 2.3.1.41), encoded by HMPREF1981_RS10150 and HMPREF1981_RS12485.
- 13-methyl-3-oxo-tetra-decanoyl-ACP + H+ + NADPH <=> 13-methyl-3-hydroxy-tetra-decanoyl-ACP + NADP+ in the cytosol. 13-methyl-3-oxo-tetra-decanoyl-ACPNADP+ oxidoreductase (EC 1.1.1.100), encoded by HMPREF1981_RS11155.
- 12-methyl-trans-tridec-2-enoyl-ACP + H+ + NADH => 12-methyl-tridecanoyl-ACP + NAD+ in the cytosol. 12-methyl-trans-tridec-2-enoyl-ACPNAD+ oxidoreductase (A-specific) (EC 1.3.1.9), encoded by HMPREF1981_RS14865.
- 12-methyl-tridecanoyl-ACP + H+ + Malonyl-[acyl-carrier protein] => 14-methyl-3-oxo-pentadecanoyl-ACP + acyl carrier protein + CO2 in the cytosol. 12-methyl-tridecanoyl-ACPmalonyl-[acyl-carrier-protein] C-acyltransferase (decarboxylating) (EC 2.3.1.41), encoded by HMPREF1981_RS12485 and HMPREF1981_RS10150.
- 14-methyl-3-oxo-pentadecanoyl-ACP + H+ + NADPH <=> 14-methyl-3-hydroxy-pentadecanoyl-ACP + NADP+ in the cytosol. 14-methyl-3-oxo-pentadecanoyl-ACPNADP+ oxidoreductase (EC 1.1.1.100), encoded by HMPREF1981_RS11155.
- 12-methyl-trans-tetra-dec-2-enoyl-ACP + H+ + NADH => 12-methyl-tetra-decanoyl-ACP + NAD+ in the cytosol. 12-methyl-trans-tetra-dec-2-enoyl-ACPNAD+ oxidoreductase (A-specific) (EC 1.3.1.9), encoded by HMPREF1981_RS14865.
- 12-methyl-tetra-decanoyl-ACP + H+ + Malonyl-[acyl-carrier protein] => 14-methyl-3-oxo-hexa-decanoyl-ACP + acyl carrier protein + CO2 in the cytosol. 12-methyl-tetra-decanoyl-ACPmalonyl-[acyl-carrier-protein] C-acyltransferase (decarboxylating) (EC 2.3.1.41), encoded by HMPREF1981_RS12485 and HMPREF1981_RS10150.
- 14-methyl-3-oxo-hexa-decanoyl-ACP + H+ + NADPH <=> 14-methyl-3-hydroxy-hexa-decanoyl-ACP + NADP+ in the cytosol. 14-methyl-3-oxo-hexa-decanoyl-ACPNADP+ oxidoreductase (EC 1.1.1.100), encoded by HMPREF1981_RS11155.
- 13-methyl-trans-tetra-dec-2-enoyl-ACP + H+ + NADH => 13-methyl-tetra-decanoyl-ACP + NAD+ in the cytosol. 13-methyl-trans-tetra-dec-2-enoyl-ACPNAD+ oxidoreductase (A-specific) (EC 1.3.1.9), encoded by HMPREF1981_RS14865.
- 13-methyl-tetra-decanoyl-ACP + H+ + Malonyl-[acyl-carrier protein] => 15-methyl-3-oxo-hexa-decanoyl-ACP + acyl carrier protein + CO2 in the cytosol. 13-methyl-tetra-decanoyl-ACPmalonyl-[acyl-carrier-protein] C-acyltransferase (decarboxylating) (EC 2.3.1.41), encoded by HMPREF1981_RS12485 and HMPREF1981_RS10150.
- 15-methyl-3-oxo-hexa-decanoyl-ACP + H+ + NADPH <=> 15-methyl-3-hydroxy-hexa-decanoyl-ACP + NADP+ in the cytosol. 15-methyl-3-oxo-hexa-decanoyl-ACPNADP+ oxidoreductase (EC 1.1.1.100), encoded by HMPREF1981_RS11155.
- 14-methyl-trans-pentadec-2-enoyl-ACP + H+ + NADH => 14-methyl-pentadecanoyl-ACP + NAD+ in the cytosol. 14-methyl-trans-pentadec-2-enoyl-ACPNAD+ oxidoreductase (A-specific) (EC 1.3.1.9), encoded by HMPREF1981_RS14865.
- 14-methyl-trans-hexa-dec-2-enoyl-ACP + H+ + NADH => 14-methyl-hexa-decanoyl-ACP + NAD+ in the cytosol. 14-methyl-trans-hexa-dec-2-enoyl-ACPNAD+ oxidoreductase (A-specific) (EC 1.3.1.9), encoded by HMPREF1981_RS14865.
- 15-methyl-trans-hexa-dec-2-enoyl-ACP + H+ + NADH => 15-methyl-hexa-decanoyl-ACP + NAD+ in the cytosol. 15-methyl-trans-hexa-dec-2-enoyl-ACPNAD+ oxidoreductase (A-specific) (EC 1.3.1.9), encoded by HMPREF1981_RS14865.
- H+ + NADH + trans-Hexadec-2-enoyl-[acyl-carrier protein] => NAD+ + Palmitoyl-ACP (n-C16:0ACP) in the cytosol. enoyl-[acyl-carrier-protein] reductase (NADH) (n-C16:0) (EC 1.3.1.9), encoded by HMPREF1981_RS14865.
- H+ + Malonyl-[acyl-carrier protein] + Palmitoyl-ACP (n-C16:0ACP) => 3-Oxooctadecanoyl-[acyl-carrier protein] + acyl carrier protein + CO2 in the cytosol. 3-oxoacyl-[acyl-carrier-protein] synthase (n-C18:0) (EC 2.3.1.41), encoded by HMPREF1981_RS12485 and HMPREF1981_RS10150.
- 3-Oxooctadecanoyl-[acyl-carrier protein] + H+ + NADPH <=> (R)-3-Hydroxyoctadecanoyl-[acyl-carrier protein] + NADP+ in the cytosol. 3-oxoacyl-[acyl-carrier-protein] reductase (n-C18:0) (EC 1.1.1.100), encoded by HMPREF1981_RS11155.
- H+ + NADH + trans-octadec-2-enoyl-[acyl-carrier protein] => NAD+ + Octadecanoyl-ACP (n-C18:0ACP) in the cytosol. enoyl-[acyl-carrier-protein] reductase (NADH) (n-C18:0) (EC 1.3.1.9), encoded by HMPREF1981_RS14865.
- 4-methyl-trans-pent-2-enoyl-ACP + H+ + NADH => 4-methyl-pentanoyl-ACP + NAD+ in the cytosol. 4-methyl-trans-pent-2-enoyl-ACPNAD+ oxidoreductase (A-specific) (EC 1.3.1.9), encoded by HMPREF1981_RS14865.
- 4-methyl-pentanoyl-ACP + H+ + Malonyl-[acyl-carrier protein] => 6-methyl-3-oxo-heptanoyl-ACP + acyl carrier protein + CO2 in the cytosol. 4-methyl-pentanoyl-ACPmalonyl-[acyl-carrier-protein] C-acyltransferase (decarboxylating) (EC 2.3.1.41), encoded by HMPREF1981_RS12485 and HMPREF1981_RS10150.
- 6-methyl-3-oxo-heptanoyl-ACP + H+ + NADPH <=> 6-methyl-3-hydroxy-heptanoyl-ACP + NADP+ in the cytosol. 6-methyl-3-oxo-heptanoyl-ACPNADP+ oxidoreductase (EC 1.1.1.100), encoded by HMPREF1981_RS11155.
- 4-methyl-trans-hex-2-enoyl-ACP + H+ + NADH => 4-methyl-hexanoyl-ACP + NAD+ in the cytosol. 4-methyl-trans-hex-2-enoyl-ACPNAD+ oxidoreductase (A-specific) (EC 1.3.1.9), encoded by HMPREF1981_RS14865.
- 4-methyl-hexanoyl-ACP + H+ + Malonyl-[acyl-carrier protein] => 6-methyl-3-oxo-octanoyl-ACP + acyl carrier protein + CO2 in the cytosol. 4-methyl-hexanoyl-ACPmalonyl-[acyl-carrier-protein] C-acyltransferase (decarboxylating) (EC 2.3.1.41), encoded by HMPREF1981_RS12485 and HMPREF1981_RS10150.
- 6-methyl-3-oxo-octanoyl-ACP + H+ + NADPH <=> 6-methyl-3-hydroxy-octanoyl-ACP + NADP+ in the cytosol. 6-methyl-3-oxo-octanoyl-ACPNADP+ oxidoreductase (EC 1.1.1.100), encoded by HMPREF1981_RS11155.
- 5-methyl-trans-hex-2-enoyl-ACP + H+ + NADH => 5-methyl-hexanoyl-ACP + NAD+ in the cytosol. 5-methyl-trans-hex-2-enoyl-ACPNAD+ oxidoreductase (A-specific) (EC 1.3.1.9), encoded by HMPREF1981_RS14865.
- 5-methyl-hexanoyl-ACP + H+ + Malonyl-[acyl-carrier protein] => 7-methyl-3-oxo-octanoyl-ACP + acyl carrier protein + CO2 in the cytosol. 5-methyl-hexanoyl-ACPmalonyl-[acyl-carrier-protein] C-acyltransferase (decarboxylating) (EC 2.3.1.41), encoded by HMPREF1981_RS12485 and HMPREF1981_RS10150.
- 7-methyl-3-oxo-octanoyl-ACP + H+ + NADPH <=> 7-methyl-3-hydroxy-octanoyl-ACP + NADP+ in the cytosol. 7-methyl-3-oxo-octanoyl-ACPNADP+ oxidoreductase (EC 1.1.1.100), encoded by HMPREF1981_RS11155.
- 6-methyl-trans-hept-2-enoyl-ACP + H+ + NADH => 6-methyl-heptanoyl-ACP + NAD+ in the cytosol. 6-methyl-trans-hept-2-enoyl-ACPNAD+ oxidoreductase (A-specific) (EC 1.3.1.9), encoded by HMPREF1981_RS14865.
- 6-methyl-heptanoyl-ACP + H+ + Malonyl-[acyl-carrier protein] => 8-methyl-3-oxo-nonanoyl-ACP + acyl carrier protein + CO2 in the cytosol. 6-methyl-heptanoyl-ACPmalonyl-[acyl-carrier-protein] C-acyltransferase (decarboxylating) (EC 2.3.1.41), encoded by HMPREF1981_RS10150 and HMPREF1981_RS12485.
- 8-methyl-3-oxo-nonanoyl-ACP + H+ + NADPH <=> 8-methyl-3-hydroxy-nonanoyl-ACP + NADP+ in the cytosol. 8-methyl-3-oxo-nonanoyl-ACPNADP+ oxidoreductase (EC 1.1.1.100), encoded by HMPREF1981_RS11155.
- 6-methyl-trans-oct-2-enoyl-ACP + H+ + NADH => 6-methyl-octanoyl-ACP + NAD+ in the cytosol. 6-methyl-trans-oct-2-enoyl-ACPNAD+ oxidoreductase (A-specific) (EC 1.3.1.9), encoded by HMPREF1981_RS14865.
- 6-methyl-octanoyl-ACP + H+ + Malonyl-[acyl-carrier protein] => 8-methyl-3-oxo-decanoyl-ACP + acyl carrier protein + CO2 in the cytosol. 6-methyl-octanoyl-ACPmalonyl-[acyl-carrier-protein] C-acyltransferase (decarboxylating) (EC 2.3.1.41), encoded by HMPREF1981_RS10150 and HMPREF1981_RS12485.
- 8-methyl-3-oxo-decanoyl-ACP + H+ + NADPH <=> 8-methyl-3-hydroxy-decanoyl-ACP + NADP+ in the cytosol. 8-methyl-3-oxo-decanoyl-ACPNADP+ oxidoreductase (EC 1.1.1.100), encoded by HMPREF1981_RS11155.
- 7-methyl-trans-oct-2-enoyl-ACP + H+ + NADH => 7-methyl-octanoyl-ACP + NAD+ in the cytosol. 7-methyl-trans-oct-2-enoyl-ACPNAD+ oxidoreductase (A-specific) (EC 1.3.1.9), encoded by HMPREF1981_RS14865.
- 7-methyl-octanoyl-ACP + H+ + Malonyl-[acyl-carrier protein] => 9-methyl-3-oxo-decanoyl-ACP + acyl carrier protein + CO2 in the cytosol. 7-methyl-octanoyl-ACPmalonyl-[acyl-carrier-protein] C-acyltransferase (decarboxylating) (EC 2.3.1.41), encoded by HMPREF1981_RS10150 and HMPREF1981_RS12485.
- 9-methyl-3-oxo-decanoyl-ACP + H+ + NADPH <=> 9-methyl-3-hydroxy-decanoyl-ACP + NADP+ in the cytosol. 9-methyl-3-oxo-decanoyl-ACPNADP+ oxidoreductase (EC 1.1.1.100), encoded by HMPREF1981_RS11155.
- 8-methyl-trans-dec-2-enoyl-ACP + H+ + NADH => 8-methyl-decanoyl-ACP + NAD+ in the cytosol. 8-methyl-trans-dec-2-enoyl-ACPNAD+ oxidoreductase (A-specific) (EC 1.3.1.9), encoded by HMPREF1981_RS14865.
- 8-methyl-decanoyl-ACP + H+ + Malonyl-[acyl-carrier protein] => 10-methyl-3-oxo-dodecanoyl-ACP + acyl carrier protein + CO2 in the cytosol. 8-methyl-decanoyl-ACPmalonyl-[acyl-carrier-protein] C-acyltransferase (decarboxylating) (EC 2.3.1.41), encoded by HMPREF1981_RS10150 and HMPREF1981_RS12485.
- 10-methyl-3-oxo-dodecanoyl-ACP + H+ + NADPH <=> 10-methyl-3-hydroxy-dodecanoyl-ACP + NADP+ in the cytosol. 10-methyl-3-oxo-dodecanoyl-ACPNADP+ oxidoreductase (EC 1.1.1.100), encoded by HMPREF1981_RS11155.
- 8-methyl-trans-non-2-enoyl-ACP + H+ + NADH => 8-methyl-nonanoyl-ACP + NAD+ in the cytosol. 8-methyl-trans-non-2-enoyl-ACPNAD+ oxidoreductase (A-specific) (EC 1.3.1.9), encoded by HMPREF1981_RS14865.
- 8-methyl-nonanoyl-ACP + H+ + Malonyl-[acyl-carrier protein] => 10-methyl-3-oxo-undecanoyl-ACP + acyl carrier protein + CO2 in the cytosol. 8-methyl-nonanoyl-ACPmalonyl-[acyl-carrier-protein] C-acyltransferase (decarboxylating) (EC 2.3.1.41), encoded by HMPREF1981_RS10150 and HMPREF1981_RS12485.
- 10-methyl-3-oxo-undecanoyl-ACP + H+ + NADPH <=> 10-methyl-3-hydroxy-undecanoyl-ACP + NADP+ in the cytosol. 10-methyl-3-oxo-undecanoyl-ACPNADP+ oxidoreductase (EC 1.1.1.100), encoded by HMPREF1981_RS11155.
- 9-methyl-trans-dec-2-enoyl-ACP + H+ + NADH => 9-methyl-decanoyl-ACP + NAD+ in the cytosol. 9-methyl-trans-dec-2-enoyl-ACPNAD+ oxidoreductase (A-specific) (EC 1.3.1.9), encoded by HMPREF1981_RS14865.
- 9-methyl-decanoyl-ACP + H+ + Malonyl-[acyl-carrier protein] => 11-methyl-3-oxo-dodecanoyl-ACP + acyl carrier protein + CO2 in the cytosol. 9-methyl-decanoyl-ACPmalonyl-[acyl-carrier-protein] C-acyltransferase (decarboxylating) (EC 2.3.1.41), encoded by HMPREF1981_RS12485 and HMPREF1981_RS10150.
- 11-methyl-3-oxo-dodecanoyl-ACP + H+ + NADPH <=> 11-methyl-3-hydroxy-dodecanoyl-ACP + NADP+ in the cytosol. 11-methyl-3-oxo-dodecanoyl-ACPNADP+ oxidoreductase (EC 1.1.1.100), encoded by HMPREF1981_RS11155.
- ATP + CoA + tetradecanoate (n-C14:0) => AMP + Diphosphate + Tetradecanoyl-CoA (n-C14:0CoA) in the cytosol. Fatty-Acid- Coenzyme A Ligase (Tetradecanoate) (EC 6.2.1.3), encoded by HMPREF1981_RS03455 or HMPREF1981_RS14980 or HMPREF1981_RS00955 or HMPREF1981_RS10600 or HMPREF1981_RS00125 or HMPREF1981_RS11465.
- ATP + CoA + Hexadecanoate (n-C16:0) => AMP + Palmitoyl-CoA (n-C16:0CoA) + Diphosphate in the cytosol. C160 Fatty Acid Activation (EC 6.2.1.3), encoded by HMPREF1981_RS11465 or HMPREF1981_RS00125 or HMPREF1981_RS10600 or HMPREF1981_RS00955 or HMPREF1981_RS14980 or HMPREF1981_RS03455.
- ATP + CoA + Hexadecenoate (n-C16:1) <=> AMP + Hexadecenoyl-CoA (n-C16:1CoA) + Diphosphate in the cytosol. Fatty-Acid- Coenzyme A Ligase (Hexadecenoate), encoded by HMPREF1981_RS14980 or HMPREF1981_RS03455 or HMPREF1981_RS00955 or HMPREF1981_RS00125 or HMPREF1981_RS10600 or HMPREF1981_RS11465.
- ATP + CoA + octadecanoate (n-C18:0) => AMP + Diphosphate + Stearoyl-CoA (n-C18:0CoA) in the cytosol. C180 Fatty Acid Activation (EC 6.2.1.3), encoded by HMPREF1981_RS11465 or HMPREF1981_RS00125 or HMPREF1981_RS10600 or HMPREF1981_RS00955 or HMPREF1981_RS14980 or HMPREF1981_RS03455.
- ATP + CoA + octadecenoate (n-C18:1) => AMP + Octadecenoyl-CoA (n-C18:1CoA) + Diphosphate in the cytosol. C181 Fatty Acid Activation (EC 6.2.1.3), encoded by HMPREF1981_RS10600 or HMPREF1981_RS00125 or HMPREF1981_RS11465 or HMPREF1981_RS03455 or HMPREF1981_RS14980 or HMPREF1981_RS00955.
- ATP + CoA + Fatty acid (Anteiso-C15:0) <=> fa4coa,Anteiso-C15:0 CoA Anteisopentadecanoyl-CoA + AMP + Diphosphate in the cytosol. fatty-acid--CoA ligase (ANTEISO15) (EC 6.2.1.3), encoded by HMPREF1981_RS11465 or HMPREF1981_RS10600 or HMPREF1981_RS00125 or HMPREF1981_RS00955 or HMPREF1981_RS03455 or HMPREF1981_RS14980.
- ATP + CoA + Fatty acid (Iso-C14:0) <=> AMP + fa1coa,Iso-C14:0 CoA Isotetradecanoyl-CoA + Diphosphate in the cytosol. fatty-acid--CoA ligase (ISO14) (EC 6.2.1.3), encoded by HMPREF1981_RS00955 or HMPREF1981_RS14980 or HMPREF1981_RS03455 or HMPREF1981_RS11465 or HMPREF1981_RS00125 or HMPREF1981_RS10600.
- ATP + CoA + Fatty acid (Iso-C15:0) <=> AMP + fa3coa,Iso-C15:0 CoA Isopentadecanoyl-CoA + Diphosphate in the cytosol. fatty-acid--CoA ligase (ISO15) (EC 6.2.1.3), encoded by HMPREF1981_RS14980 or HMPREF1981_RS03455 or HMPREF1981_RS00955 or HMPREF1981_RS00125 or HMPREF1981_RS10600 or HMPREF1981_RS11465.
- ATP + CoA + Fatty acid (iso-C16:0) <=> AMP + fa6coa,Iso-C16:0 CoA Isohexadecanoyl-CoA + Diphosphate in the cytosol. fatty-acid--CoA ligase (ISO16) (EC 6.2.1.3), encoded by HMPREF1981_RS00955 or HMPREF1981_RS03455 or HMPREF1981_RS14980 or HMPREF1981_RS11465 or HMPREF1981_RS10600 or HMPREF1981_RS00125.
- 17 H+ + Isovaleryl-CoA + 6 Malonyl-CoA + 12 NADPH => 6 CO2 + 7 CoA + Fatty acid (Iso-C17:0) + 5 H2O + 12 NADP+ in the cytosol. b-ketoacyl synthetase (Iso-C17:0) (EC 2.3.1.41), no gene assigned.
- ATP + CoA + Fatty acid (Iso-C17:0) <=> AMP + fa11coa, Iso-C17:0 CoA Isoheptadecanoyl-CoA + Diphosphate in the cytosol. fatty-acid--CoA ligase (ISO17) (EC 6.2.1.3), encoded by HMPREF1981_RS11465 or HMPREF1981_RS10600 or HMPREF1981_RS00125 or HMPREF1981_RS00955 or HMPREF1981_RS03455 or HMPREF1981_RS14980.
- 2-methylbutanoyl-CoA(4-) + 17 H+ + 6 Malonyl-CoA + 12 NADPH => 6 CO2 + 7 CoA + Fatty acid (Anteiso-C17:0) + 5 H2O + 12 NADP+ in the cytosol. b-ketoacyl synthetase (Anteiso-C17:0) (EC 2.3.1.41), no gene assigned.
- ATP + CoA + Fatty acid (Anteiso-C17:0) <=> fa12coa,Anteiso-C17:0 CoA Anteisoheptadecanoyl-CoA + AMP + Diphosphate in the cytosol. fatty-acid--CoA ligase (ANTEISO17) (EC 6.2.1.3), encoded by HMPREF1981_RS00955 or HMPREF1981_RS14980 or HMPREF1981_RS03455 or HMPREF1981_RS11465 or HMPREF1981_RS00125 or HMPREF1981_RS10600.
- Acetyl-ACP + H+ + Malonyl-[acyl-carrier protein] => acyl carrier protein + Acetoacetyl-ACP + CO2 in the cytosol. beta-ketoacyl-ACP synthase (EC 2.3.1.41), encoded by HMPREF1981_RS10150 and HMPREF1981_RS12485.
- Acetoacetyl-ACP + H+ + NADPH <=> (3R)-3-Hydroxyacyl-[acyl-carrier protein] + NADP+ in the cytosol. 3-oxoacyl-[acyl-carrier-protein] reductase (n-C4:0) (EC 1.1.1.100), encoded by HMPREF1981_RS11155.
- (3R)-3-Hydroxyacyl-[acyl-carrier protein] => But-2-enoyl-[acyl-carrier protein] + H2O in the cytosol. 3-hydroxyacyl-[acyl-carrier-protein] dehydratase (n-C4:0) (EC 4.2.1.59), no gene assigned.
- But-2-enoyl-[acyl-carrier protein] + H+ + NADH => Butyryl-ACP (n-C4:0ACP) + NAD+ in the cytosol. enoyl-[acyl-carrier-protein] reductase (NADH) (n-C4:0) (EC 1.3.1.9), encoded by HMPREF1981_RS14865.
- Butyryl-ACP (n-C4:0ACP) + H+ + Malonyl-[acyl-carrier protein] => 3-Oxohexanoyl-[acyl-carrier protein] + acyl carrier protein + CO2 in the cytosol. 3-oxoacyl-[acyl-carrier-protein] synthase (n-C6:0) (EC 2.3.1.41), encoded by HMPREF1981_RS10150 and HMPREF1981_RS12485.
- 3-Oxohexanoyl-[acyl-carrier protein] + H+ + NADPH <=> (R)-3-Hydroxyhexanoyl-[acyl-carrier protein] + NADP+ in the cytosol. 3-oxoacyl-[acyl-carrier-protein] reductase (n-C6:0) (EC 1.1.1.100), encoded by HMPREF1981_RS11155.
- (R)-3-Hydroxyhexanoyl-[acyl-carrier protein] => H2O + trans-Hex-2-enoyl-[acyl-carrier protein] in the cytosol. 3-hydroxyacyl-[acyl-carrier-protein] dehydratase (n-C6:0) (EC 4.2.1.59), no gene assigned.
- H+ + NADH + trans-Hex-2-enoyl-[acyl-carrier protein] => Hexanoyl-ACP (n-C6:0ACP) + NAD+ in the cytosol. enoyl-[acyl-carrier-protein] reductase (NADH) (n-C6:0) (EC 1.3.1.9), encoded by HMPREF1981_RS14865.
- H+ + Hexanoyl-ACP (n-C6:0ACP) + Malonyl-[acyl-carrier protein] => 3-Oxooctanoyl-[acyl-carrier protein] + acyl carrier protein + CO2 in the cytosol. 3-oxoacyl-[acyl-carrier-protein] synthase (n-C8:0) (EC 2.3.1.41), encoded by HMPREF1981_RS12485 and HMPREF1981_RS10150.
- 3-Oxooctanoyl-[acyl-carrier protein] + H+ + NADPH <=> (R)-3-Hydroxyoctanoyl-[acyl-carrier protein] + NADP+ in the cytosol. 3-oxoacyl-[acyl-carrier-protein] reductase (n-C8:0) (EC 1.1.1.100), encoded by HMPREF1981_RS11155.
- (R)-3-Hydroxyoctanoyl-[acyl-carrier protein] => H2O + trans-Oct-2-enoyl-[acyl-carrier protein] in the cytosol. 3-hydroxyacyl-[acyl-carrier-protein] dehydratase (n-C8:0) (EC 4.2.1.59), no gene assigned.
- H+ + NADH + trans-Oct-2-enoyl-[acyl-carrier protein] => NAD+ + Octanoyl-ACP (n-C8:0ACP) in the cytosol. enoyl-[acyl-carrier-protein] reductase (NADH) (n-C8:0) (EC 1.3.1.9), encoded by HMPREF1981_RS14865.
- H+ + Malonyl-[acyl-carrier protein] + Octanoyl-ACP (n-C8:0ACP) => 3-Oxodecanoyl-[acyl-carrier protein] + acyl carrier protein + CO2 in the cytosol. 3-oxoacyl-[acyl-carrier-protein] synthase (n-C10:0) (EC 2.3.1.41), encoded by HMPREF1981_RS10150 and HMPREF1981_RS12485.
- 3-Oxodecanoyl-[acyl-carrier protein] + H+ + NADPH <=> (R)-3-Hydroxydecanoyl-[acyl-carrier protein] + NADP+ in the cytosol. 3-oxoacyl-[acyl-carrier-protein] reductase (n-C10:0) (EC 1.1.1.100), encoded by HMPREF1981_RS11155.
- (R)-3-Hydroxydecanoyl-[acyl-carrier protein] => H2O + trans-Dec-2-enoyl-[acyl-carrier protein] in the cytosol. 3-hydroxyacyl-[acyl-carrier-protein] dehydratase (n-C10:0) (EC 4.2.1.59), no gene assigned.
- H+ + NADH + trans-Dec-2-enoyl-[acyl-carrier protein] => Decanoyl-ACP (n-C10:0ACP) + NAD+ in the cytosol. enoyl-[acyl-carrier-protein] reductase (NADH) (n-C10:0) (EC 1.3.1.9), encoded by HMPREF1981_RS14865.
- Decanoyl-ACP (n-C10:0ACP) + H+ + Malonyl-[acyl-carrier protein] => 3-Oxododecanoyl-[acyl-carrier protein] + acyl carrier protein + CO2 in the cytosol. 3-oxoacyl-[acyl-carrier-protein] synthase (n-C12:0) (EC 2.3.1.41), encoded by HMPREF1981_RS12485 and HMPREF1981_RS10150.
- 3-Oxododecanoyl-[acyl-carrier protein] + H+ + NADPH <=> (R)-3-Hydroxydodecanoyl-[acyl-carrier protein] + NADP+ in the cytosol. 3-oxoacyl-[acyl-carrier-protein] reductase (n-C12:0) (EC 1.1.1.100), encoded by HMPREF1981_RS11155.
- (R)-3-Hydroxydodecanoyl-[acyl-carrier protein] => H2O + trans-Dodec-2-enoyl-[acyl-carrier protein] in the cytosol. 3-hydroxyacyl-[acyl-carrier-protein] dehydratase (n-C12:0) (EC 4.2.1.59), no gene assigned.
- H+ + NADH + trans-Dodec-2-enoyl-[acyl-carrier protein] => Dodecanoyl-ACP (n-C12:0ACP) + NAD+ in the cytosol. enoyl-[acyl-carrier-protein] reductase (NADH) (n-C12:0) (EC 1.3.1.9), encoded by HMPREF1981_RS14865.
- Dodecanoyl-ACP (n-C12:0ACP) + H+ + Malonyl-[acyl-carrier protein] => 3-Oxotetradecanoyl-[acyl-carrier protein] + acyl carrier protein + CO2 in the cytosol. 3-oxoacyl-[acyl-carrier-protein] synthase (n-C14:0) (EC 2.3.1.41), encoded by HMPREF1981_RS12485 and HMPREF1981_RS10150.
- 3-Oxotetradecanoyl-[acyl-carrier protein] + H+ + NADPH <=> (R)-3-Hydroxytetradecanoyl-[acyl-carrier protein] + NADP+ in the cytosol. 3-oxoacyl-[acyl-carrier-protein] reductase (n-C14:0) (EC 1.1.1.100), encoded by HMPREF1981_RS11155.
- (R)-3-Hydroxytetradecanoyl-[acyl-carrier protein] => H2O + trans-Tetradec-2-enoyl-[acyl-carrier protein] in the cytosol. 3-hydroxyacyl-[acyl-carrier-protein] dehydratase (n-C14:0) (EC 4.2.1.59), no gene assigned.
- H+ + NADH + trans-Tetradec-2-enoyl-[acyl-carrier protein] => Myristoyl-ACP (n-C14:0ACP) + NAD+ in the cytosol. enoyl-[acyl-carrier-protein] reductase (NADH) (n-C14:0) (EC 1.3.1.9), encoded by HMPREF1981_RS14865.
- H+ + Malonyl-[acyl-carrier protein] + Myristoyl-ACP (n-C14:0ACP) => 3-Oxohexadecanoyl-[acyl-carrier protein] + acyl carrier protein + CO2 in the cytosol. 3-oxoacyl-[acyl-carrier-protein] synthase (n-C16:0) (EC 2.3.1.41), encoded by HMPREF1981_RS12485 and HMPREF1981_RS10150.
- 3-Oxohexadecanoyl-[acyl-carrier protein] + H+ + NADPH <=> R-3-hydroxypalmitoyl-[acyl-carrier protein] + NADP+ in the cytosol. 3-oxoacyl-[acyl-carrier-protein] reductase (n-C16:0) (EC 1.1.1.100), encoded by HMPREF1981_RS11155.